# Metabolic pathways - Nocardioides dokdonensis (part 8 of 8)
KEGG pathway ndk01100
Organism: Nocardioides dokdonensis (Prokaryotes > Bacteria > Actinomycetota > Nocardioides)
Projected from a reference pathway through KEGG orthologs, so not all of it need apply to this organism.

## Further reactions
* Glutathione <=> Cys-Gly. Glutathione + H2O <=> Cys-Gly + L-Glutamate (R00494, EC 3.4.19.13). Catalysed by gamma-glutamyltranspeptidase / glutathione hydrolase: ggt (I601_1895).
* Cys-Gly <=> Glycine + L-Cysteine. Cys-Gly + H2O <=> L-Cysteine + Glycine (R00899, EC 3.4.11.1, 3.4.11.2). Catalysed by leucyl aminopeptidase: pepA_1 (I601_2181), pepA_2 (I601_2884); aminopeptidase N: pepN_1 (I601_0363), pepN_6 (I601_2369), pepN_7 (I601_3257).
* Glutathione <=> (5-L-Glutamyl)-L-amino acid. Glutathione + L-Amino acid <=> Cys-Gly + (5-L-Glutamyl)-L-amino acid (R01262, EC 2.3.2.2). Catalysed by gamma-glutamyltranspeptidase / glutathione hydrolase: ggt.
* R-S-Glutathione <=> R-S-Cysteinylglycine. R-S-Glutathione + H2O <=> R-S-Cysteinylglycine + L-Glutamate (R03916, EC 2.3.2.2). Catalysed by gamma-glutamyltranspeptidase / glutathione hydrolase: ggt.
* R-S-Cysteinylglycine <=> S-Substituted L-cysteine. R-S-Cysteinylglycine + H2O <=> S-Substituted L-cysteine + Glycine (R04951, EC 3.4.11.1, 3.4.11.2). Catalysed by leucyl aminopeptidase: pepA_1, pepA_2; aminopeptidase N: pepN_1, pepN_6, pepN_7.
* Glutathione disulfide <=> Glutathione. 2 Glutathione + NADP+ <=> Glutathione disulfide + NADPH + H+ (R00115, EC 1.8.1.7). Catalysed by glutathione reductase (NADPH): gor (I601_3579).
* Glutathione disulfide <=> Glutathione. Hydrogen peroxide + 2 Glutathione <=> Glutathione disulfide + 2 H2O (R00274, EC 1.11.1.9). Catalysed by glutathione peroxidase: gpx1_1 (I601_1331), gpx1_2 (I601_1358).
* L-Fuculose 1-phosphate <=> Glycerone phosphate. L-Fuculose 1-phosphate <=> Glycerone phosphate + (S)-Lactaldehyde (R02262, EC 4.1.2.17). Catalysed by L-fuculose-phosphate aldolase: fucA.
* (R)-Malate <=> Pyruvate. (R)-Malate + NAD+ <=> Pyruvate + CO2 + NADH + H+ (R00215, EC 1.1.1.83). Catalysed by tartrate dehydrogenase/decarboxylase / D-malate dehydrogenase: ttuC' (I601_1425).
* Formamide <=> Ammonia. Formamide + H2O <=> Formate + Ammonia (R00524, EC 3.5.1.49). Catalysed by formamidase: amdA (I601_2949).
* L-Asparagine <=> L-Aspartate. ATP + L-Aspartate + L-Glutamine + H2O <=> AMP + Diphosphate + L-Asparagine + L-Glutamate (R00578, EC 6.3.5.4). Catalysed by asparagine synthase (glutamine-hydrolysing): asnB (I601_0109).
* ITP <=> IMP. ITP + H2O <=> IMP + Diphosphate (R00720, EC 3.6.1.66). Catalysed by XTP/dITP diphosphohydrolase: I601_2320.
* ITP <=> IDP. ATP + IDP <=> ADP + ITP (R00722, EC 2.7.4.6). Catalysed by nucleoside-diphosphate kinase: ndkA.
* Ethanol <=> Acetaldehyde. Ethanol + NAD+ <=> Acetaldehyde + NADH + H+ (R00754, EC 1.1.1.1). Catalysed by S-(hydroxymethyl)glutathione dehydrogenase / alcohol dehydrogenase: I601_0646, frmA; alcohol dehydrogenase, propanol-preferring: adh.
* D-Sorbitol <=> D-Fructose. D-Sorbitol + NAD+ <=> D-Fructose + NADH + H+ (R00875, EC 1.1.1.14). Catalysed by L-iditol 2-dehydrogenase: tdh_2.
* Dolichyl phosphate D-mannose <=> GDP-mannose + Dolichyl phosphate. GDP-mannose + Dolichyl phosphate <=> GDP + Dolichyl phosphate D-mannose (R01009, EC 2.4.1.83). Catalysed by dolichol-phosphate mannosyltransferase: I601_3294.
* Butanal <=> Butanoyl-CoA. Butanal + CoA + NAD+ <=> Butanoyl-CoA + NADH + H+ (R01172, EC 1.2.1.10). Catalysed by acetaldehyde dehydrogenase: mhpF_1, mhpF_2.
* O-Acetyl-L-homoserine <=> L-Homocysteine. O-Acetyl-L-homoserine + Hydrogen sulfide <=> L-Homocysteine + Acetate (R01287, EC 2.5.1.49). Catalysed by O-acetylhomoserine (thiol)-lyase: mdeA.
* Acyl-[acyl-carrier protein] <=> trans-2,3-Dehydroacyl-[acyl-carrier protein]. Acyl-[acyl-carrier protein] + NADP+ <=> trans-2,3-Dehydroacyl-[acyl-carrier protein] + NADPH + H+ (R01404, EC 1.3.1.104). Catalysed by enoyl-[acyl-carrier protein] reductase III: fabL.
* 5-Methylcytosine <=> Thymine. 5-Methylcytosine + H2O <=> Thymine + Ammonia (R01411, EC 3.5.4.1). Catalysed by cytosine/creatinine deaminase: tadA_1.
* Cob(I)alamin <=> Cobamide coenzyme. ATP + Cob(I)alamin <=> Triphosphate + Cobamide coenzyme (R01492, EC 2.5.1.17). Catalysed by cob(I)alamin adenosyltransferase: I601_3920; cob(I)alamin adenosyltransferase: btuR.
* Deoxycytidine <=> dCMP. dCMP + H2O <=> Deoxycytidine + Orthophosphate (R01664, EC 3.1.3.5). Catalysed by 5'-nucleotidase: yhcR, I601_2901; 5'-nucleotidase: nagD.
* Pyridoxal <=> Pyridoxamine. Pyridoxamine + H2O + Oxygen <=> Pyridoxal + Ammonia + Hydrogen peroxide (R01710, EC 1.4.3.5). Catalysed by pyridoxamine 5'-phosphate oxidase: pdxH.
* Pyridoxal <=> Pyridoxine. Pyridoxine + Oxygen <=> Pyridoxal + Hydrogen peroxide (R01711, EC 1.4.3.5). Catalysed by pyridoxamine 5'-phosphate oxidase: pdxH.
* (R)-S-Lactoylglutathione <=> (R)-Lactate. (R)-S-Lactoylglutathione + H2O <=> Glutathione + (R)-Lactate (R01736, EC 3.1.2.6). Catalysed by hydroxyacylglutathione hydrolase: I601_2977, blh (I601_4018).
* O-Acetyl-L-homoserine <=> L-Homoserine. Acetyl-CoA + L-Homoserine <=> CoA + O-Acetyl-L-homoserine (R01776, EC 2.3.1.31). Catalysed by homoserine O-acetyltransferase/O-succinyltransferase: metX.
* O-Acetyl-L-homoserine <=> L-Homocysteine. O-Acetyl-L-homoserine + Thiosulfate + Thioredoxin + H+ <=> L-Homocysteine + Sulfite + Thioredoxin disulfide + Acetate (R02026). Catalysed by cystathionine gamma-synthase: metB_1, metB_2; O-acetylhomoserine (thiol)-lyase: mdeA.
* Imidazole-4-acetaldehyde <=> Imidazole-4-acetate. Imidazole-4-acetaldehyde + NAD+ + H2O <=> Imidazole-4-acetate + NADH + H+ (R04065, EC 1.2.1.3). Catalysed by aldehyde dehydrogenase (NAD+): aldA, geoB, ald_1, I601_0648.
* N-Methylhistamine <=> Methylimidazole acetaldehyde. N-Methylhistamine + H2O + Oxygen <=> Methylimidazole acetaldehyde + Ammonia + Hydrogen peroxide (R04674, EC 1.4.3.4). Catalysed by monoamine oxidase: puo_1, puo_2.
* Nicotinamide-beta-riboside <=> Nicotinamide. Nicotinamide-beta-riboside + Orthophosphate <=> Nicotinamide + alpha-D-Ribose 1-phosphate (R02294, EC 2.4.2.1). Catalysed by purine-nucleoside phosphorylase: punA.
* Nicotinamide-beta-riboside <=> Nicotinamide D-ribonucleotide. Nicotinamide D-ribonucleotide + H2O <=> Nicotinamide-beta-riboside + Orthophosphate (R02323, EC 3.1.3.5). Catalysed by 5'-nucleotidase: yhcR, I601_2901; 5'-nucleotidase: nagD.
* Nicotinamide D-ribonucleotide <=> NAD+. NAD+ + H2O <=> AMP + Nicotinamide D-ribonucleotide (R00103, EC 3.6.1.22). Catalysed by NAD+ diphosphatase: nudC.
* Nicotinamide D-ribonucleotide <=> NAD+. ATP + Nicotinamide D-ribonucleotide <=> Diphosphate + NAD+ (R00137, EC 2.7.7.18). Catalysed by nicotinate-nucleotide adenylyltransferase: nadD.
* Nicotinamide D-ribonucleotide <=> Nicotinate D-ribonucleotide. Nicotinamide D-ribonucleotide + H2O <=> Nicotinate D-ribonucleotide + Ammonia (R02322, EC 3.5.1.42). Catalysed by nicotinamide-nucleotide amidase: cinA (I601_2903).
* Deoxycytidine <=> Deoxyuridine. Deoxycytidine + H2O <=> Deoxyuridine + Ammonia (R02485, EC 3.5.4.5). Catalysed by cytidine deaminase: cdd.
* Deoxyuridine <=> dUMP. ATP + Deoxyuridine <=> ADP + dUMP (R02099, EC 2.7.1.21). Catalysed by thymidine kinase: tdk.
* Deoxyuridine <=> dUMP. dUMP + H2O <=> Deoxyuridine + Orthophosphate (R02102, EC 3.1.3.5). Catalysed by 5'-nucleotidase: yhcR, I601_2901; 5'-nucleotidase: nagD.
* Deoxyuridine <=> Uracil. Deoxyuridine + Orthophosphate <=> Uracil + 2-Deoxy-D-ribose 1-phosphate (R02484, EC 2.4.2.4, 2.4.2.1). Catalysed by thymidine phosphorylase: pdp; purine-nucleoside phosphorylase: punA.
* N-Trimethyl-2-aminoethylphosphonate <=> CMP-N-trimethyl-2-aminoethylphosphonate. CTP + N-Trimethyl-2-aminoethylphosphonate <=> Diphosphate + CMP-N-trimethyl-2-aminoethylphosphonate (R02590, EC 2.7.7.15). Catalysed by choline-phosphate cytidylyltransferase: tagD.
* Mannitol <=> D-Mannitol 1-phosphate. Protein N(pi)-phospho-L-histidine + Mannitol <=> Protein histidine + D-Mannitol 1-phosphate (R02704, EC 2.7.1.197). Catalysed by mannitol PTS system EIICBA or EIICB component: mtlA (I601_4067).
* beta-D-Fructose 6-phosphate <=> alpha-D-Glucose 6-phosphate. alpha-D-Glucose 6-phosphate <=> beta-D-Fructose 6-phosphate (R02740, EC 5.3.1.9). Catalysed by glucose-6-phosphate isomerase: pgi.
* 2-Deoxy-D-ribose 5-phosphate <=> D-Glyceraldehyde 3-phosphate. 2-Deoxy-D-ribose 5-phosphate <=> D-Glyceraldehyde 3-phosphate + Acetaldehyde (R01066, EC 4.1.2.4). Catalysed by deoxyribose-phosphate aldolase: deoC (I601_0231).
* 3-Oxoacyl-[acyl-carrier protein] <=> (3R)-3-Hydroxyacyl-[acyl-carrier protein]. (3R)-3-Hydroxyacyl-[acyl-carrier protein] + NADP+ <=> 3-Oxoacyl-[acyl-carrier protein] + NADPH + H+ (R02767, EC 1.1.1.100). Catalysed by 3-oxoacyl-[acyl-carrier protein] reductase: kduD, fabG3_1, novJ, fabG_9, fabG1, fabG_10.
* UDP-N-acetylmuramoyl-L-alanine <=> UDP-N-acetylmuramoyl-L-alanyl-D-glutamate. ATP + UDP-N-acetylmuramoyl-L-alanine + D-Glutamate <=> ADP + Orthophosphate + UDP-N-acetylmuramoyl-L-alanyl-D-glutamate (R02783, EC 6.3.2.9). Catalysed by UDP-N-acetylmuramoylalanine--D-glutamate ligase: murD (I601_2731).
* UDP-N-acetylmuramoyl-L-alanyl-gamma-D-glutamyl-L-lysine <=> UDPMurNAc(oyl-L-Ala-D-gamma-Glu-L-Lys-D-Ala-D-Ala). ATP + UDP-N-acetylmuramoyl-L-alanyl-gamma-D-glutamyl-L-lysine + D-Alanyl-D-alanine <=> ADP + Orthophosphate + UDPMurNAc(oyl-L-Ala-D-gamma-Glu-L-Lys-D-Ala-D-Ala) (R04573, EC 6.3.2.10). Catalysed by UDP-N-acetylmuramoyl-tripeptide--D-alanyl-D-alanine ligase: murF.
* UDPMurNAc(oyl-L-Ala-D-gamma-Glu-L-Lys-D-Ala-D-Ala) <=> MurAc(oyl-L-Ala-D-gamma-Glu-L-Lys-D-Ala-D-Ala)-diphospho-undecaprenol. UDPMurNAc(oyl-L-Ala-D-gamma-Glu-L-Lys-D-Ala-D-Ala) + di-trans,poly-cis-Undecaprenyl phosphate <=> UMP + MurAc(oyl-L-Ala-D-gamma-Glu-L-Lys-D-Ala-D-Ala)-diphospho-undecaprenol (R05629, EC 2.7.8.13). Catalysed by phospho-N-acetylmuramoyl-pentapeptide-transferase: mraY.
* MurAc(oyl-L-Ala-D-gamma-Glu-L-Lys-D-Ala-D-Ala)-diphospho-undecaprenol <=> Undecaprenyl-diphospho-N-acetylmuramoyl-(N-acetylglucosamine)-L-alanyl-gamma-D-glutamyl-L-lysyl-D-alanyl-D-alanine. MurAc(oyl-L-Ala-D-gamma-Glu-L-Lys-D-Ala-D-Ala)-diphospho-undecaprenol + UDP-N-acetyl-alpha-D-glucosamine <=> Undecaprenyl-diphospho-N-acetylmuramoyl-(N-acetylglucosamine)-L-alanyl-gamma-D-glutamyl-L-lysyl-D-alanyl-D-alanine + UDP (R05662, EC 2.4.1.227). Catalysed by UDP-N-acetylglucosamine--N-acetylmuramyl-(pentapeptide) pyrophosphoryl-undecaprenol N-acetylglucosamine transferase: murG.
* XTP <=> Xanthosine 5'-phosphate. XTP + H2O <=> Xanthosine 5'-phosphate + Diphosphate (R02720, EC 3.6.1.66). Catalysed by XTP/dITP diphosphohydrolase: I601_2320.
* 5-Hydroxyindoleacetaldehyde <=> Serotonin. Serotonin + H2O + Oxygen <=> 5-Hydroxyindoleacetaldehyde + Ammonia + Hydrogen peroxide (R02908, EC 1.4.3.4). Catalysed by monoamine oxidase: puo_1, puo_2.
* Pantetheine <=> Pantetheine 4'-phosphate. ATP + Pantetheine <=> ADP + Pantetheine 4'-phosphate (R02971, EC 2.7.1.33). Catalysed by type I pantothenate kinase: coaA_2; type III pantothenate kinase: coaX.
* UDP-N-acetylmuramoyl-L-alanine <=> UDP-N-acetylmuramate. ATP + UDP-N-acetylmuramate + L-Alanine <=> ADP + Orthophosphate + UDP-N-acetylmuramoyl-L-alanine (R03193, EC 6.3.2.8). Catalysed by UDP-N-acetylmuramate--alanine ligase: murC (I601_2734).
* O-Acetyl-L-homoserine <=> L-Cystathionine. O-Acetyl-L-homoserine + L-Cysteine <=> L-Cystathionine + Acetate (R03217, EC 2.5.1.48). Catalysed by cystathionine gamma-synthase: metB_1, metB_2.
* 4-Trimethylammoniobutanal <=> 4-Trimethylammoniobutanoate. 4-Trimethylammoniobutanal + NAD+ + H2O <=> 4-Trimethylammoniobutanoate + NADH + H+ (R03283, EC 1.2.1.3). Catalysed by aldehyde dehydrogenase (NAD+): aldA, geoB, ald_1, I601_0648.
* 2-Carboxy-2,5-dihydro-5-oxofuran-2-acetate <=> 2-Oxo-2,3-dihydrofuran-5-acetate. 2-Carboxy-2,5-dihydro-5-oxofuran-2-acetate <=> 2-Oxo-2,3-dihydrofuran-5-acetate + CO2 (R03470, EC 4.1.1.44). Catalysed by 3-oxoadipate enol-lactonase / 4-carboxymuconolactone decarboxylase: catD_1.
* Carbamate <=> Carbamoyl phosphate. ATP + Carbamate <=> ADP + Carbamoyl phosphate (R01395, EC 2.7.2.2, 6.3.5.5). Catalysed by carbamate kinase: arcC1_1, arcC1_2; carbamoyl-phosphate synthase large subunit: carB; carbamoyl-phosphate synthase small subunit: carA.
* D-Allose 6-phosphate <=> D-Allulose 6-phosphate (R09030, EC 5.3.1.6). Catalysed by ribose 5-phosphate isomerase B: rpiB.
* L-Selenocysteine <=> L-Alanine + Hydrogen selenide. L-Selenocysteine + Reduced acceptor <=> Hydrogen selenide + L-Alanine + Acceptor (R03599, EC 4.4.1.16). Catalysed by cysteine desulfurase / selenocysteine lyase: csd (I601_3412).
* Hydrogen selenide <=> Selenophosphoric acid. ATP + Hydrogen selenide + H2O <=> AMP + Selenophosphoric acid + Orthophosphate (R03595, EC 2.7.9.3). Catalysed by selenide, water dikinase: selD (I601_3989).
* Selenophosphoric acid <=> L-Selenocysteinyl-tRNA(Sec). L-Seryl-tRNA(Sec) + Selenophosphoric acid <=> L-Selenocysteinyl-tRNA(Sec) + Orthophosphate (R08219, EC 2.9.1.1). Catalysed by L-seryl-tRNA(Ser) seleniumtransferase: selA (I601_3995).
* Aminoacetone <=> Methylglyoxal. Aminoacetone + H2O + Oxygen <=> Methylglyoxal + Ammonia + Hydrogen peroxide (R02529, EC 1.4.3.4). Catalysed by monoamine oxidase: puo_1, puo_2.
* Phylloquinone <=> Phylloquinol. Phylloquinone + NADH + H+ <=> Phylloquinol + NAD+ (R03816, EC 1.6.5.2). Catalysed by NAD(P)H dehydrogenase (quinone): qorB.
* Glutaminyl-tRNA <=> L-Glutamyl-tRNA(Gln). Glutaminyl-tRNA + L-Glutamate + Orthophosphate + ADP <=> L-Glutamyl-tRNA(Gln) + L-Glutamine + ATP + H2O (R03905, EC 6.3.5.7). Catalysed by aspartyl-tRNA(Asn)/glutamyl-tRNA(Gln) amidotransferase subunit A: aam_2 (I601_1424), gatA_2 (I601_2425); aspartyl-tRNA(Asn)/glutamyl-tRNA(Gln) amidotransferase subunit B: gatB (I601_2426); aspartyl-tRNA(Asn)/glutamyl-tRNA(Gln) amidotransferase subunit C: gatC (I601_2424).
* 3-Hydroxyisovaleryl-CoA <=> 3-Methylcrotonyl-CoA. 3-Hydroxyisovaleryl-CoA <=> 3-Methylcrotonyl-CoA + H2O (R04137, EC 4.2.1.17). Catalysed by enoyl-CoA hydratase: echA8_3; 3-hydroxyacyl-CoA dehydrogenase / enoyl-CoA hydratase / 3-hydroxybutyryl-CoA epimerase: fadJ.
* (2S,3S)-3-Hydroxy-2-methylbutanoyl-CoA <=> 2-Methylacetoacetyl-CoA. (2S,3S)-3-Hydroxy-2-methylbutanoyl-CoA + NAD+ <=> 2-Methylacetoacetyl-CoA + NADH + H+ (R04203, EC 1.1.1.35). Catalysed by 3-hydroxyacyl-CoA dehydrogenase / enoyl-CoA hydratase / 3-hydroxybutyryl-CoA epimerase: fadJ.
* (2S,3S)-3-Hydroxy-2-methylbutanoyl-CoA <=> 2-Methylbut-2-enoyl-CoA. (2S,3S)-3-Hydroxy-2-methylbutanoyl-CoA <=> 2-Methylbut-2-enoyl-CoA + H2O (R04204, EC 4.2.1.17). Catalysed by enoyl-CoA hydratase: echA8_3; 3-hydroxyacyl-CoA dehydrogenase / enoyl-CoA hydratase / 3-hydroxybutyryl-CoA epimerase: fadJ.
* 2-Methylbut-2-enoyl-CoA <=> (S)-2-Methylbutanoyl-CoA. (S)-2-Methylbutanoyl-CoA + Acceptor <=> 2-Methylbut-2-enoyl-CoA + Reduced acceptor (R03172, EC 1.3.8.5, 1.3.8.7). Catalysed by acyl-CoA dehydrogenase: bbsG_1, mmgC_10, bbsG_2, acdA_7, bbsG_3, acrC_1; short-chain 2-methylacyl-CoA dehydrogenase: acdA_1.
* 4-Hydroxyphenylethanol <=> 4-Hydroxyphenylacetaldehyde. 4-Hydroxyphenylethanol + NAD+ <=> 4-Hydroxyphenylacetaldehyde + NADH + H+ (R04304, EC 1.1.1.90). Catalysed by aryl-alcohol dehydrogenase: xylB.
* Cortolone <=> Tetrahydrocortisone. Cortolone + NAD+ <=> Tetrahydrocortisone + NADH + H+ (R04831, EC 1.1.1.53). Catalysed by 3alpha(or 20beta)-hydroxysteroid dehydrogenase: fabG3_2 (I601_0636), fabG3_3 (I601_3497).
* Cortol <=> Urocortisol. Cortol + NAD+ <=> Urocortisol + NADH + H+ (R04834, EC 1.1.1.53). Catalysed by 3alpha(or 20beta)-hydroxysteroid dehydrogenase: fabG3_2, fabG3_3.
* Pregnanediol <=> Pregnanolone. Pregnanediol + NAD+ <=> Pregnanolone + NADH + H+ (R04847, EC 1.1.1.53). Catalysed by 3alpha(or 20beta)-hydroxysteroid dehydrogenase: fabG3_2, fabG3_3.
* Phenylpropanoate <=> cis-3-(Carboxy-ethyl)-3,5-cyclo-hexadiene-1,2-diol. Phenylpropanoate + Oxygen + NADH + H+ <=> cis-3-(Carboxy-ethyl)-3,5-cyclo-hexadiene-1,2-diol + NAD+ (R06782, EC 1.14.12.19). Catalysed by 3-phenylpropionate/trans-cinnamate dioxygenase ferredoxin reductase component: thcD, camA_1, camA_2; 3-phenylpropionate/trans-cinnamate dioxygenase ferredoxin component: andAb.
* 5-Hydroxyindoleacetaldehyde <=> 5-Hydroxyindoleacetate. 5-Hydroxyindoleacetaldehyde + NAD+ + H2O <=> 5-Hydroxyindoleacetate + H+ + NADH (R04903, EC 1.2.1.3). Catalysed by aldehyde dehydrogenase (NAD+): aldA, geoB, ald_1, I601_0648.
* 5-Hydroxykynurenamine <=> 4,6-Dihydroxyquinoline. 5-Hydroxykynurenamine + H2O + Oxygen <=> 4,6-Dihydroxyquinoline + Ammonia + Hydrogen peroxide + H2O (R04908, EC 1.4.3.4). Catalysed by monoamine oxidase: puo_1, puo_2.
* L-Selenocysteine <=> L-Selenocystathionine. O-Phosphorylhomoserine + L-Selenocysteine <=> L-Selenocystathionine + Orthophosphate (R04944, EC 2.5.1.48). Catalysed by cystathionine gamma-synthase: metB_1, metB_2.
* L-Selenocystathionine <=> Selenohomocysteine. L-Selenocystathionine + H2O <=> Selenohomocysteine + Ammonia + Pyruvate (R04941, EC 4.4.1.13). Catalysed by cysteine-S-conjugate beta-lyase: patB.
* Selenohomocysteine <=> L-Selenomethionine. Selenohomocysteine + 5-Methyltetrahydropteroyltri-L-glutamate <=> L-Selenomethionine + Tetrahydropteroyltri-L-glutamate (R09365, EC 2.1.1.13). Catalysed by 5-methyltetrahydrofolate--homocysteine methyltransferase: metH.
* L-Selenomethionine <=> Methaneselenol. L-Selenomethionine + H2O <=> Methaneselenol + Ammonia + 2-Oxobutanoate (R04770, EC 4.4.1.11). Catalysed by methionine-gamma-lyase: metC.
* L-Selenomethionine <=> Selenomethionyl-tRNA(Met). ATP + L-Selenomethionine + tRNA(Met) <=> AMP + Diphosphate + Selenomethionyl-tRNA(Met) (R04773, EC 6.1.1.10). Catalysed by methionyl-tRNA synthetase: metG (I601_2374).
* L-Selenocysteine <=> L-Selenocystathionine. O-Succinyl-L-homoserine + L-Selenocysteine <=> L-Selenocystathionine + Succinate (R04946, EC 2.5.1.48). Catalysed by cystathionine gamma-synthase: metB_1, metB_2.
* trans-3-Chloroacrylic acid <=> trans-3-Chloroallyl aldehyde. trans-3-Chloroallyl aldehyde + H2O <=> trans-3-Chloroacrylic acid + 2 H+ (R05237, EC 1.2.1.3). Catalysed by aldehyde dehydrogenase (NAD+): aldA, geoB, ald_1, I601_0648.
* trans-3-Chloroallyl aldehyde <=> trans-3-Chloro-2-propene-1-ol. trans-3-Chloro-2-propene-1-ol + NAD+ <=> trans-3-Chloroallyl aldehyde + NADH + H+ (R05233, EC 1.1.1.1). Catalysed by S-(hydroxymethyl)glutathione dehydrogenase / alcohol dehydrogenase: I601_0646, frmA; alcohol dehydrogenase, propanol-preferring: adh.
* trans-3-Chloro-2-propene-1-ol <=> trans-1,3-Dichloropropene. trans-1,3-Dichloropropene + H2O <=> trans-3-Chloro-2-propene-1-ol + Hydrochloric acid (R05367, EC 3.8.1.5). Catalysed by haloalkane dehalogenase: dhmA_1 (I601_0825).
* cis-3-Chloroacrylic acid <=> cis-3-Chloroallyl aldehyde. cis-3-Chloroallyl aldehyde + H2O <=> cis-3-Chloroacrylic acid + 2 H+ (R05238, EC 1.2.1.3). Catalysed by aldehyde dehydrogenase (NAD+): aldA, geoB, ald_1, I601_0648.
* cis-3-Chloroallyl aldehyde <=> cis-3-Chloro-2-propene-1-ol. cis-3-Chloro-2-propene-1-ol + NAD+ <=> cis-3-Chloroallyl aldehyde + NADH + H+ (R05234, EC 1.1.1.1). Catalysed by S-(hydroxymethyl)glutathione dehydrogenase / alcohol dehydrogenase: I601_0646, frmA; alcohol dehydrogenase, propanol-preferring: adh.
* cis-3-Chloro-2-propene-1-ol <=> cis-1,3-Dichloropropene. cis-1,3-Dichloropropene + H2O <=> cis-3-Chloro-2-propene-1-ol + Hydrochloric acid (R05368, EC 3.8.1.5). Catalysed by haloalkane dehalogenase: dhmA_1.
* Chloroacetic acid <=> Chloroacetaldehyde. Chloroacetaldehyde + NAD+ + H2O <=> Chloroacetic acid + NADH + H+ (R05286, EC 1.2.1.3). Catalysed by aldehyde dehydrogenase (NAD+): aldA, geoB, ald_1, I601_0648.
* 2-Chloroethanol <=> 1,2-Dichloroethane. 1,2-Dichloroethane + H2O <=> 2-Chloroethanol + Hydrochloric acid (R05284, EC 3.8.1.5). Catalysed by haloalkane dehalogenase: dhmA_1.
* Chloroacetic acid <=> Glycolate. Chloroacetic acid + H2O <=> Glycolate + Hydrochloric acid (R05287, EC 3.8.1.2). Catalysed by 2-haloacid dehalogenase: hdl_IVa_1 (I601_1414), yihX (I601_1956), hdl_IVa_2 (I601_2031).
* Biuret <=> Urea-1-carboxylate. Biuret + H2O <=> Urea-1-carboxylate + Ammonia (R05563, EC 3.5.1.84). Catalysed by biuret amidohydrolase: yecD (I601_2764).
* Cobalt-precorrin 3 <=> Cobalt-precorrin 4. Cobalt-precorrin 3 + S-Adenosyl-L-methionine <=> Cobalt-precorrin 4 + S-Adenosyl-L-homocysteine (R05809, EC 2.1.1.131). Catalysed by precorrin-2 C20-methyltransferase / precorrin-3B C17-methyltransferase: cobI.
* L-Allothreonine <=> Glycine. L-Allothreonine <=> Glycine + Acetaldehyde (R06171, EC 4.1.2.48). Catalysed by threonine aldolase: ltaA.
* (R,R)-Tartaric acid <=> 2-Hydroxy-3-oxosuccinate. (R,R)-Tartaric acid + NAD+ <=> 2-Hydroxy-3-oxosuccinate + NADH + H+ (R06180, EC 1.1.1.93). Catalysed by tartrate dehydrogenase/decarboxylase / D-malate dehydrogenase: ttuC'.
* Linamarin <=> Acetone cyanohydrin. Linamarin + H2O <=> Acetone cyanohydrin + beta-D-Glucose (R10040, EC 3.2.1.21). Catalysed by beta-glucosidase: bglA_1, bglA_2.
* 2-Furoyl-CoA <=> S-(5-Hydroxy-2-furoyl)-CoA. 2-Furoyl-CoA + Acceptor + H2O <=> S-(5-Hydroxy-2-furoyl)-CoA + Reduced acceptor (R02987, EC 1.3.99.8). Catalysed by 2-furoyl-CoA dehydrogenase FAD binding subunit: kdhA (I601_1311).
* Propane <=> Propan-2-ol. Propane + NADH + H+ + Oxygen <=> Propan-2-ol + NAD+ + H2O (R10702, EC 1.14.13.227). Catalysed by propane 2-monooxygenase large subunit: mmoX (I601_2091); propane 2-monooxygenase small subunit: mmoY (I601_2093); propane monooxygenase reductase component: mmoC (I601_2092); propane monooxygenase coupling protein: I601_2094.
* Propan-2-ol <=> Acetone. Propan-2-ol + NAD+ <=> Acetone + NADH + H+ (R10703, EC 1.1.1.-). Catalysed by NAD+-dependent secondary alcohol dehydrogenase Adh1: I601_2097.
* (S)-2-Aminobutanoate <=> 2-Oxobutanoate. (S)-2-Aminobutanoate + 2-Oxoglutarate <=> 2-Oxobutanoate + L-Glutamate (R10991, EC 2.6.1.42). Catalysed by branched-chain amino acid aminotransferase: ilvE, dat.
* Daidzin <=> Daidzein. Daidzin + H2O <=> Daidzein + beta-D-Glucose (R13051, EC 3.2.1.21). Catalysed by beta-glucosidase: bglA_1, bglA_2.
* Acyl-[acyl-carrier protein] + Malonyl-[acyl-carrier protein] <=> 3-Oxoacyl-[acyl-carrier protein] + CO2 + Acyl-carrier protein (R02768, EC 2.3.1.179). Catalysed by 3-oxoacyl-[acyl-carrier-protein] synthase II: fabF.
* 1,3,4,6-Tetrachloro-1,4-cyclohexadiene + H2O <=> 2,4,5-Trichloro-2,5-cyclohexadiene-1-ol + Hydrochloric acid (R05369, EC 3.8.1.5). Catalysed by haloalkane dehalogenase: dhmA_1.
* 2,4,5-Trichloro-2,5-cyclohexadiene-1-ol + H2O <=> 2,5-Dichloro-2,5-cyclohexadiene-1,4-diol + Hydrochloric acid (R05370, EC 3.8.1.5). Catalysed by haloalkane dehalogenase: dhmA_1.

## Other genes on the map
* I601_2838: hypothetical protein [K00404; EC 7.1.1.9]
* I601_2839: Cytochrome C oxidase, mono-heme subunit/FixO [K00405]
* ksi (I601_0503): Steroid Delta-isomerase [K01822; EC 5.3.3.1]
* I601_0994: SnoaL-like domain protein [K01822; EC 5.3.3.1]
* atpB (I601_3930): ATP synthase subunit a [K02108]
* atpF (I601_3928): ATP synthase subunit b [K02109]
* atpE (I601_3929): ATP synthase subunit c [K02110]
* atpA (I601_3926): ATP synthase subunit alpha [K02111; EC 7.1.2.2, 7.2.2.1]
* atpD (I601_3924): ATP synthase subunit beta [K02112; EC 7.1.2.2, 7.2.2.1]
* atpH (I601_3927): ATP synthase subunit delta [K02113]
* atpC (I601_3923): ATP synthase epsilon chain [K02114]
* atpG (I601_3925): ATP synthase gamma chain [K02115]
* ctaD (I601_2649): Cytochrome c oxidase subunit 1 [K02274; EC 7.1.1.9]
* ctaC (I601_2648): Cytochrome c oxidase subunit 2 precursor [K02275; EC 7.1.1.9]
* ctaE (I601_2656): Cytochrome c oxidase subunit 3 [K02276; EC 7.1.1.9]
* pbpB (I601_2728): Penicillin-binding protein PbpB [K03587; EC 3.4.16.4]
* I601_0856: NADH dehydrogenase-like protein [K03885; EC 1.6.5.9]
* qcrC (I601_2655): Menaquinol-cytochrome c reductase cytochrome c subunit [K03889; EC 7.1.1.8]
* aioB (I601_2654): Arsenite oxidase subunit AioB precursor [K03890; EC 7.1.1.8]
* petB (I601_2653): Cytochrome b6 [K03891; EC 7.1.1.8]
* pbpA (I601_1298): Penicillin-binding protein A [K05364]
* spoVD (I601_2398): Stage V sporulation protein D [K05515; EC 3.4.16.4]
* dacC (I601_1660): D-alanyl-D-alanine carboxypeptidase DacC precursor [K07259; EC 3.4.16.4, 3.4.21.-]
* I601_4107: D-alanyl-D-alanine carboxypeptidase [K07260; EC 3.4.17.14]
* I601_1998: hypothetical protein [K16937; EC 1.8.5.2]
* desA3_1 (I601_0381): Stearoyl-CoA 9-desaturase [K22769; EC 1.14.19.-]
* desA3_2 (I601_1023): Stearoyl-CoA 9-desaturase [K22769; EC 1.14.19.-]
* I601_0382: Stearoyl-CoA 9-desaturase electron transfer partner [K22770]
* I601_1024: Stearoyl-CoA 9-desaturase electron transfer partner [K22770]
* ctaF (I601_2650): Cytochrome c oxidase polypeptide 4 [K27109; EC 7.1.1.9]

## Modules complete in this genome
* Valine/isoleucine biosynthesis, pyruvate => valine / 2-oxobutanoate => isoleucine (M00019)
* Serine biosynthesis, glycerate-3P => serine (M00020)
* Tetrahydrofolate biosynthesis, GTP => THF (M00126)
* C10-C20 isoprenoid biosynthesis, bacteria (M00364)
* C10-C20 isoprenoid biosynthesis, archaea (M00365)
* Histidine biosynthesis, PRPP => histidine (M00026)
* Ornithine biosynthesis, glutamate => ornithine (M00028)
* Methionine degradation (M00035)
* De novo purine biosynthesis, PRPP + glutamine => IMP (M00048)
* Adenine ribonucleotide biosynthesis, IMP => ADP,ATP (M00049)
* Guanine ribonucleotide biosynthesis, IMP => GDP,GTP (M00050)
* Pyrimidine ribonucleotide biosynthesis, UMP => UDP/UTP,CDP/CTP (M00052)
* beta-Oxidation, acyl-CoA synthesis (M00086)
* NADH:quinone oxidoreductase, prokaryotes (M00144)
* Citrate cycle, first carbon oxidation, oxaloacetate => 2-oxoglutarate (M00010)
* Citrate cycle, second carbon oxidation, 2-oxoglutarate => oxaloacetate (M00011)
* Glycolysis, core module involving three-carbon compounds (M00002)
* Gluconeogenesis, oxaloacetate => fructose-6P (M00003)
* Pentose phosphate pathway (Pentose phosphate cycle) (M00004)
* PRPP biosynthesis, ribose-5P => PRPP (M00005)
* Pentose phosphate pathway, oxidative phase, glucose-6P => ribulose-5P (M00006)
* Glycolysis (Embden-Meyerhof pathway), glucose => pyruvate (M00001)
* NAD biosynthesis, aspartate => quinolinate => NAD (M00115)
* Pentose phosphate pathway, non-oxidative phase, fructose-6P => ribose-5P (M00007)
* Citrate cycle (TCA cycle, Krebs cycle) (M00009)
* Proline biosynthesis, glutamate => proline (M00015)
* Lysine biosynthesis, succinyl-DAP pathway, aspartate => lysine (M00016)
* Methionine biosynthesis, aspartate => homoserine => methionine (M00017)
* Threonine biosynthesis, aspartate => homoserine => threonine (M00018)
* Coenzyme A biosynthesis, pantothenate => CoA (M00120)
* Cobalamin biosynthesis, cobyrinate a,c-diamide => cobalamin (M00122)
* C5 isoprenoid biosynthesis, non-mevalonate pathway (M00096)
* Propanoyl-CoA metabolism, propanoyl-CoA => succinyl-CoA (M00741)
* Cytochrome bc1 complex respiratory unit (M00151)
* Cytochrome c oxidase, prokaryotes (M00155)
* UDP-Glc biosynthesis, Glc => UDP-Glc (M00549)
* Glycine cleavage system (M00621)
* Isoleucine biosynthesis, threonine => 2-oxobutanoate => isoleucine (M00570)
* F-type ATPase, prokaryotes and chloroplasts (M00157)
* Leucine biosynthesis, 2-oxoisovalerate => 2-oxoisocaproate (M00432)
* Fatty acid biosynthesis, initiation (M00082)
* CAM (Crassulacean acid metabolism), dark (M00168)
* Pyruvate oxidation, pyruvate => acetyl-CoA (M00307)
* beta-Oxidation (M00087)
* Arginine biosynthesis, ornithine => arginine (M00844)
* Siroheme biosynthesis, glutamyl-tRNA => siroheme (M00846)
* Lipoic acid biosynthesis, plants and bacteria, octanoyl-ACP => dihydrolipoyl-E2/H (M00881)
* UDP-L-FucNAc biosynthesis, UDP-GlcNAc => UDP-L-FucNAc (M00923)
* Proline degradation, proline => glutamate (M00970)
* Proline metabolism (M00972)
* Heme biosynthesis, bacteria, glutamyl-tRNA => coproporphyrin III => heme (M00926)
* UDP-GlcNAc biosynthesis, prokaryotes, Fru-6P => UDP-GlcNAc (M00909)
* Pyridoxal phosphate biosynthesis, R5P + glyceraldehyde-3P + glutamine => pyridoxal-P (M00916)
* UDP-MurNAc biosynthesis, Fru-6P => UDP-MurNAc (M00995)
* UDP-Galf biosynthesis, UDP-Glc => UDP-Galf (M01004)
* GDP-Man biosynthesis, Fru-6P => GDP-Man (M01000)

## Related pathways
* Glycolysis / Gluconeogenesis; Citrate cycle (TCA cycle); Pentose phosphate pathway; Pentose and glucuronate interconversions; Fructose and mannose metabolism; Galactose metabolism; Fatty acid biosynthesis; Fatty acid degradation; Mycolic acid biosynthesis; Steroid biosynthesis; Secondary bile acid biosynthesis; Ubiquinone and other terpenoid-quinone biosynthesis; Oxidative phosphorylation; Arginine biosynthesis; Purine metabolism; Pyrimidine metabolism; Alanine, aspartate and glutamate metabolism; Glycine, serine and threonine metabolism; Monobactam biosynthesis; Cysteine and methionine metabolism; Valine, leucine and isoleucine degradation; Valine, leucine and isoleucine biosynthesis; Lysine biosynthesis; Lysine degradation; Arginine and proline metabolism; Carbapenem biosynthesis; Histidine metabolism; Tyrosine metabolism; Phenylalanine metabolism; Chlorocyclohexane and chlorobenzene degradation; Benzoate degradation; Tryptophan metabolism; Phenylalanine, tyrosine and tryptophan biosynthesis; Novobiocin biosynthesis; Phenazine biosynthesis; beta-Alanine metabolism; Taurine and hypotaurine metabolism; Selenocompound metabolism; Cyanoamino acid metabolism; D-Amino acid metabolism; Glutathione metabolism; Starch and sucrose metabolism; Other types of O-glycan biosynthesis; Mannose type O-glycan biosynthesis; Amino sugar and nucleotide sugar metabolism; Streptomycin biosynthesis; Polyketide sugar unit biosynthesis; O-Antigen nucleotide sugar biosynthesis; O-Antigen repeat unit biosynthesis; Exopolysaccharide biosynthesis; Peptidoglycan biosynthesis; Teichoic acid biosynthesis; Glycerolipid metabolism; Inositol phosphate metabolism; Glycerophospholipid metabolism; Arabinogalactan biosynthesis - Mycobacterium; alpha-Linolenic acid metabolism; Sphingolipid metabolism; Pyruvate metabolism; Dioxin degradation; Xylene degradation; Chloroalkane and chloroalkene degradation; Naphthalene degradation; Aminobenzoate degradation; Glyoxylate and dicarboxylate metabolism; Nitrotoluene degradation; Propanoate metabolism; Styrene degradation; Butanoate metabolism; C5-Branched dibasic acid metabolism; One carbon pool by folate; Methane metabolism; Carbon fixation by Calvin cycle; Other carbon fixation pathways; Thiamine metabolism; Riboflavin metabolism; Vitamin B6 metabolism; Nicotinate and nicotinamide metabolism; Pantothenate and CoA biosynthesis; Biotin metabolism; Lipoic acid metabolism; Folate biosynthesis; Porphyrin metabolism; Terpenoid backbone biosynthesis; Limonene degradation; Pinene, camphor and geraniol degradation; Nitrogen metabolism; Sulfur metabolism; Caprolactam degradation; Degradation of flavonoids; Steroid degradation; Biosynthesis of various plant secondary metabolites; Biosynthesis of unsaturated fatty acids; Biosynthesis of type II polyketide products
